93061.132 (emmamglass/PATHGENN): Nicotinate and nicotinamide metabolism
Organism: Staphylococcus aureus subsp. aureus NCTC 8325
14 reactions and 17 genes.
The model file names no subsystems; reactions are grouped by the subsystem or pathway that their identifiers have in BiGG, VMH, KEGG or MetaCyc, so a group may be only a fragment of its pathway.
Gene identifiers with a prefix, such as saga:M5M_19155, appear to be sequence matches in KEGG and can belong to other species.

1. Quinolinate Synthase (rxn20661_c), EC 2.5.1.72
   Iminoaspartate + Glycerone-phosphate → Quinolinate + 2 H2O + Phosphate + H+  (cytosol)
   Genes: saga:M5M_19155

2. Rxnbwi-19.X (rxn38696_c), EC 2.7.1.23
   ATP + NAD ⇌ NADP + ADP + H+  (cytosol)
   Genes: sau:SA0865

3. Nicotinate Phosphoribosyltransferase (rxn31946_c), EC 2.4.2.11
   Nicotinate ribonucleotide + PPi ⇌ PRPP + Niacin  (cytosol)
   Genes: aaxa:NCTC10138_01451 or sas:SAS1837

4. Nicotinate D-ribonucleoside:orthophosphate ribosyltransferase (rxn01647_c), EC 2.4.2.1
   Nicotinate D-ribonucleoside + Phosphate ⇌ H+ + Niacin + Ribose 1-phosphate  (cytosol)
   Genes: sau:SA1940 or sau:SA0131

5. Nicotinamidase (rxn38280_c), EC 3.5.1.19, 3.5.1.4
   H2O + Nicotinamide ⇌ NH3 + Niacin  (cytosol)
   Genes: tep:TepRe1_1603

6. N-Ribosylnicotinamide:orthophosphate ribosyltransferase (rxn01646_c), EC 2.4.2.1
   N-Ribosylnicotinamide + Phosphate ⇌ Nicotinamide + H+ + Ribose 1-phosphate  (cytosol)
   Genes: sau:SA1940 or sau:SA0131

7. Nad(+) Synthetase (rxn32216_c), EC 6.3.1.5, 6.3.5.1
   Deamido-NAD + ATP + NH3 → NAD + PPi + AMP + 2 H+  (cytosol)
   Genes: sac:SACOL1974

8. Nicotinamide ribonucleotide phosphohydrolase (rxn30860_c), EC 3.1.3.5
   Nicotinamide ribonucleotide + H2O ⇌ Phosphate + N-Ribosylnicotinamide  (cytosol)
   Genes: chry:CEY12_02505 or sdp:NCTC12225_02140

9. ATP:N-ribosylnicotinamide 5'-phosphotransferase (rxn01671_c), EC 2.7.1.22
   ATP + N-Ribosylnicotinamide ⇌ ADP + H+ + Nicotinamide ribonucleotide  (cytosol)
   Genes: smf:Smon_0517

10. Atp:Nicotinamide-Nucleotide Adenylyltransferase, Nucleus (rxn35311_c), EC 2.7.7.1, 2.7.7.18
   ATP + Nicotinamide ribonucleotide ⇌ NAD + PPi  (cytosol)
   Genes: smf:Smon_0517 or clt:CM240_1495 or sac:SACOL1650 or mul:MUL_3692

11. Nicotinamide-D-ribonucleotide amidohydrolase (rxn01669_c), EC 3.5.1.42
   H2O + Nicotinamide ribonucleotide ⇌ NH3 + Nicotinate ribonucleotide  (cytosol)
   Genes: saut:SAI1T1_2009230

12. Nicotinate D-ribonucleotide phosphohydrolase (rxn02400_c), EC 3.1.3.5
   H2O + Nicotinate ribonucleotide → Phosphate + Nicotinate D-ribonucleoside  (cytosol)
   Genes: chry:CEY12_02505 or sdp:NCTC12225_02140

13. Atp:Nicotinamide-Nucleotide Adenylyltransferase, Nucleus (rxn35310_c), EC 2.7.7.1, 2.7.7.18
   ATP + Nicotinate ribonucleotide → PPi + Deamido-NAD  (cytosol)
   Genes: smf:Smon_0517 or clt:CM240_1495 or sac:SACOL1650 or mul:MUL_3692

14. N-ribosylnicotinamide ribohydrolase (rxn15165_c), EC 3.2.2.-, 3.2.2.1
   H2O + N-Ribosylnicotinamide → beta-D-Ribofuranose + H+ + Nicotinamide  (cytosol)
   Genes: sau:SA2078 or sje:AAV35_000745

Genes: aaxa:NCTC10138_01451, sas:SAS1837, sac:SACOL1974, sau:SA1940, sau:SA0131, saga:M5M_19155, sau:SA0865, chry:CEY12_02505, sdp:NCTC12225_02140, smf:Smon_0517, clt:CM240_1495, sac:SACOL1650, mul:MUL_3692, saut:SAI1T1_2009230, sau:SA2078, sje:AAV35_000745, tep:TepRe1_1603